Amino sugar and nucleotide sugar metabolism in Adlercreutzia equolifaciens DSM 19450
Subsystem of 1384484.3 (emmamglass/ProbioticsAndWomensHealth), a genome-scale metabolic model of Adlercreutzia equolifaciens DSM 19450. It holds 9 reactions and 13 genes.
The model file names no subsystems; reactions are grouped by the subsystem or pathway that their identifiers have in BiGG, VMH, KEGG or MetaCyc, so a group may be only a fragment of its pathway.
Identifiers like coh:EAV92_00475 are KEGG genes, often of other species, which seem to stand in for this genome's matching genes.

1. N-Acetyl-D-glucosamine-6-phosphate amidohydrolase (rxn01484_c), EC 3.5.1.25
   N-Acetyl-D-glucosamine 6-phosphate + H2O ⇌ Acetate + D-Glucosamine phosphate  (cytosol)
   Genes: coh:EAV92_00475

2. D-Glucosamine-6-Phosphate Aminohydrolase (Ketol Isomerizing) (rxn15061_c), EC 3.5.99.6
   H2O + D-Glucosamine phosphate ⇌ NH3 + 6-O-phosphonato-beta-D-fructofuranose  (cytosol)
   Genes: aeq:AEQU_1743

3. Phosphoglucosamine Mutase (rxn32450_c), EC 5.4.2.10
   D-Glucosamine phosphate ⇌ D-Glucosamine1-phosphate  (cytosol)
   Genes: aeq:AEQU_0227

4. Glucosamine-1-Phosphate N-Acetyltransferase (rxn30020_c), EC 2.3.1.157
   D-Glucosamine1-phosphate + Acetyl-CoA → CoA + H+ + N-Acetyl-D-glucosamine1-phosphate  (cytosol)
   Genes: aeq:AEQU_1536

5. Udp-N-Acetylglucosamine Diphosphorylase (rxn30068_c), EC 2.7.7.23
   UTP + N-Acetyl-D-glucosamine1-phosphate ⇌ UDP-N-acetylglucosamine + PPi  (cytosol)
   Genes: aeq:AEQU_1536

6. Phosphoenolpyruvate:Udp-N-Acetyl-D-Glucosamine 1-Carboxyvinyl-Transferase (rxn00461_c), EC 2.5.1.7
   UDP-N-acetylglucosamine + Phosphoenolpyruvate → UDP-N-acetylglucosamine enolpyruvate + Phosphate  (cytosol)
   Genes: lmoi:VV02_16290 or micg:GJV80_06325 or mmar:MODMU_2087 or pbo:PACID_16910 or tez:BKM78_00580 or aeq:AEQU_1319

7. UDP-N-acetylmuramate:NADP+ oxidoreductase (rxn02285_c), EC 1.1.1.158, 1.3.1.98
   UDP-MurNAc + NADP ⇌ UDP-N-acetylglucosamine enolpyruvate + NADPH + H+  (cytosol)
   Genes: aeq:AEQU_2003 or aeq:AEQU_1420

8. UDP-N-acetylmuramate:NADP+ oxidoreductase (rxn02284_c), EC 1.1.1.158, 1.3.1.98
   UDP-MurNAc + NAD ⇌ NADH + H+ + UDP-N-acetylglucosamine enolpyruvate  (cytosol)
   Genes: aeq:AEQU_2003 or aeq:AEQU_1420

9. chitobiose N-acetylglucosaminohydrolase (rxn15005_c), EC 3.2.1.52
   Chitobiose + H2O ⇌ 2 N-Acetyl-beta-D-glucosamine  (cytosol)
   Genes: aeq:AEQU_2010